D-myo-inositol (1,3,4)-trisphosphate biosynthesis in Phytophthora infestans
Subsystem of phaeogem Phytophthora infestans, a genome-scale metabolic model of Phytophthora infestans. It holds 3 reactions and 13 genes.

- D-myo-inositol (1,4,5)-trisphosphate + ATP → H+ + D-myo-inositol (1,3,4,5)-tetrakisphosphate + ADP in the cytosol. inositol-1,4,5-trisphosphate 3-kinase, encoded by PITG_04822T0.
- D-myo-inositol (1,3,4,5)-tetrakisphosphate + H2O → D-myo-inositol (1,4,5)-trisphosphate + phosphate in the cytosol. D-myo-Inositol 1,3,4,5-tetrakisphosphate 3-phosphohydrolase, encoded by (PITG_07793T0) or (PITG_04010T0) or (PITG_02776T0) or (PITG_11303T0) or (PITG_19638T0) or (PITG_02774T0) or (PITG_02783T0).
- D-myo-inositol (1,3,4,5)-tetrakisphosphate + H2O → D-myo-inositol (1,3,4)-trisphosphate + phosphate in the cytosol. D-myo-Inositol 1,3,4,5-tetrakisphosphate 5-phosphohydrolase, encoded by (PITG_12274T0 and PITG_12275T0) or (PITG_20083T0) or (PITG_05223T0) or (PITG_12914T0).